Organism: Bos taurus
Category: Metabolic
Propagated by homology from PW043438

Summary
A triglyceride (TG, triacylglycerol, TAG, or triacylglyceride) is an ester derived from glycerol and three fatty acids. Triglycerides are the main constituents of body fat in humans and other animals, as well as vegetable fat. They are also present in the blood to enable the bidirectional transference of adipose fat and blood glucose from the liver, and are a major component of human skin oils. (Wikipedia) De novo biosynthesis of triglycerides is also known as the phosphatidic acid pathway, and it is mainly associated with the liver and adipose tissue. All membrane-localized enzymes are coloured dark green in the image. First, dihydroxyacetone phosphate (or glycerone phosphate) from glycolysis is used by the cytosolic enzyme glycerol-3-phosphate dehydrogenase [NAD(+)] to synthesize sn-glycerol 3-phosphate. Second, the mitochondrial outer membrane enzyme glycerol-3-phosphate acyltransferase esterifies an acyl-group to the sn-1 position of sn-glycerol 3-phosphate to form 1-acyl-sn-glycerol 3-phosphate (lysophosphatidic acid or LPA). The next three steps are localized to the endoplasmic reticulum membrane. The enzyme 1-acyl-sn-glycerol-3-phosphate acyltransferase converts LPA into phosphatidic acid (1,2-diacyl-sn-glycerol 3-phosphate) by esterifying an acyl-group to the sn-2 position of the glycerol backbone. Next, magnesium-dependent phosphatidate phosphatase catalyzes the conversion of phosphatidic acid into diacylglycerol. Last, the enzyme diacylglycerol O-acyltransferase synthesizes triacylglycerol from diacylglycerol and a fatty acyl-CoA.

Reactions among these elements
1. Dihydroxyacetone phosphate + NADH => Glycerol 3-phosphate + NAD; catalysed by Glycerol-3-phosphate dehydrogenase [NAD(+)], cytoplasmic (GPD1)
2. Isotetracosanoyl-CoA + Glycerol 3-phosphate => Coenzyme A + LysoPA(i-24:0/0:0); catalysed by Glycerol-3-phosphate acyltransferase (GNPAT)
3. LysoPA(i-24:0/0:0) + Tridecanoyl-CoA => Coenzyme A + PA(i-24:0/13:0); catalysed by 1-Acyl-sn-glycerol-3-phosphate acyltransferase (AGPAT1)
4. PA(i-24:0/13:0) + Water => DG(i-24:0/13:0/0:0) + Phosphate; catalysed by Phosphatidate phosphatase
5. DG(i-24:0/13:0/0:0) + Isoeicosanoyl-CoA => TG(i-24:0/13:0/i-20:0) + Coenzyme A; catalysed by Diacylglycerol O-acyltransferase

Proteins
Glycerol-3-phosphate dehydrogenase [NAD(+)], cytoplasmic (GPD1, Q5EA88)

Metabolites
Coenzyme A; DG(i-24:0/13:0/0:0); Dihydroxyacetone phosphate; Glycerol 3-phosphate; Hydrogen Ion; Isoeicosanoyl-CoA; Isotetracosanoyl-CoA; LysoPA(i-24:0/0:0); NAD; NADH; PA(i-24:0/13:0); Phosphate; TG(i-24:0/13:0/i-20:0); Tridecanoyl-CoA; Water

Pathway: De Novo Triacylglycerol Biosynthesis TG(i-24:0/13:0/i-20:0) (PW167440)